Lactobacillus plantarum strain Nizo2256 (Tjmoutinho/Lactobacillus): Starch and sucrose metabolism
Organism: Lactiplantibacillus plantarum
8 reactions and 14 genes.
The model file names no subsystems; reactions are grouped by the subsystem or pathway that their identifiers have in BiGG, VMH, KEGG or MetaCyc, so a group may be only a fragment of its pathway.

reaction | equation | compartment | EC | gene rule | PMID
ATP:alpha-D-glucose-1-phosphate adenylyltransferase | ATP + Glucose-1-phosphate ⇌ PPi + ADPglucose | cytosol | 2.7.7.27 | 1590_._227_._peg_._2763 and 1590_._227_._peg_._2764 | -
alpha,alpha-Trehalose:orthophosphate beta-D-glucosyltransferase | Phosphate + TRHL ⇌ D-Glucose + beta-D-Glucose 1-phosphate | cytosol | 2.4.1.64 | (1590_._227_._peg_._1609 or 1590_._227_._peg_._1752 or 1590_._227_._peg_._2901) and 1590_._227_._peg_._1752 | -
Maltose:phosphate 1-beta-D-glucosyltransferase | Phosphate + Maltose ⇌ D-Glucose + beta-D-Glucose 1-phosphate | cytosol | 2.4.1.8 | (1590_._227_._peg_._1609 or 1590_._227_._peg_._1752 or 1590_._227_._peg_._2901) and 1590_._227_._peg_._1752 | -
alpha,alpha-Trehalose-6-phosphate phosphoglucohydrolase | H2O + Trehalose 6-phosphate ⇌ D-Glucose + D-glucose-6-phosphate | cytosol | 3.2.1.122, 3.2.1.93 | 1590_._227_._peg_._1244 or 1590_._227_._peg_._812 | -
Maltodextrin glucosidase (maltotriose) | H2O + Amylotriose ⇌ D-Glucose + Maltose | cytosol | 2.4.1.8, 3.2.1.20 | 1590_._227_._peg_._1832 or 1590_._227_._peg_._1835 or 1590_._227_._peg_._2894 | -
maltose glucohydrolase | H2O + Maltose → 2 D-Glucose | cytosol | 3.2.1.20 | (1590_._227_._peg_._1832 or 1590_._227_._peg_._1835 or 1590_._227_._peg_._2894) or 1590_._227_._peg_._2891 | -
beta-D-Glucose 1-phosphate 1,6-phosphomutase | beta-D-Glucose 1-phosphate ⇌ beta-D-Glucose 6-phosphate | cytosol | 5.4.2.6 | (1590_._227_._peg_._2771 or 1590_._227_._peg_._2807) or (1590_._227_._peg_._2771 or 1590_._227_._peg_._2807) | -
3-phospho-D-glyceroyl-phosphate:alpha-D-glucose-1-phosphate 6-phosphotransferase | H+ + Glucose-1-phosphate + 1,3-Bisphospho-D-glycerate ⇌ 3-Phosphoglycerate + alpha-D-glucose-1,6-biphosphate | cytosol | 2.7.1.106 | 1590_._227_._peg_._412 | -